Development C. militaris GSMM  (PanyawarinSoommat/Development-Cordyceps-militaris): Glycine, serine and threonine metabolism
Organism: an organism or community that the file does not name
29 reactions and 57 genes.

- l-aspartate 4-semialdehyde + nadph → l-homoserine + nadp(+) in the cytosol. L-homoserine:NADP+ oxidoreductase, encoded by CCM_00332. Glycine, serine and threonine metabolism
- atp + l-homoserine → adp + o-phospho-l-homoserine in the cytosol. ATP:L-homoserine O-phosphotransferase, encoded by CCM_09223. Glycine, serine and threonine metabolism
- h2o + o-phospho-l-homoserine → phosphate + l-threonine in the cytosol. O-phospho-L-homoserine phosphate-lyase (adding water;L-threonine-forming), encoded by CCM_08537. Glycine, serine and threonine metabolism
- acetaldehyde + glycine ⇌ l-threonine in the cytosol. L-threonine acetaldehyde-lyase (glycine-forming), encoded by CCM_08747. Glycine, serine and threonine metabolism
- atp + hco3 + l-threonine → h2o + diphosphate + l-threonylcarbamoyladenylate in the cytosol. ATP:L-threonyl,bicarbonate adenylyltransferase, encoded by CCM_06220. Glycine, serine and threonine metabolism
- l-aspartate 4-semialdehyde + nadh → l-homoserine + nad(+) in the cytosol. L-homoserine:NAD+ oxidoreductase, encoded by CCM_00332. Glycine, serine and threonine metabolism
- 3-phospho-d-glycerate + nad(+) → nadh + 3-phosphonooxypyruvate in the cytosol. 3-phospho-D-glycerate:NAD+ 2-oxidoreductase, encoded by CCM_00186 or CCM_03938 or CCM_05096 or CCM_07592. Glycine, serine and threonine metabolism
- l-glutamate + 3-phosphonooxypyruvate → 2-oxoglutarate + o-phospho-l-serine in the cytosol. 3-phosphoserine:2-oxoglutarate aminotransferase, encoded by CCM_07814. Glycine, serine and threonine metabolism
- h2o + o-phospho-l-serine → phosphate + l-serine in the cytosol. O-phospho-L-serine phosphohydrolase, encoded by CCM_00003 or CCM_00954. Glycine, serine and threonine metabolism
- l-serine → nh3 + pyruvate in the cytosol. L-serine ammonia-lyase, encoded by CCM_00163 or CCM_01396 or CCM_01983 or CCM_04445. Glycine, serine and threonine metabolism
- l-homocysteine + l-serine → l-cystathionine + h2o in the cytosol. L-serine hydro-lyase (adding homocysteine; L-cystathionine-forming), encoded by CCM_08097. Glycine, serine and threonine metabolism
- betaine aldehyde + nad(+) → glycine betaine + nadh in the cytosol. p-cumic alcohol:NAD+ oxidoreductase, encoded by CCM_01703 or CCM_03300 or CCM_01703 or CCM_05384 or CCM_07713. Glycine, serine and threonine metabolism
- glycine + nad(+) + tetrahydrofolate → co2 + 5,10-methylenetetrahydrofolate + nadh + nh3 in the cytosol. Aminomethyltransferase, encoded by CCM_01222 or CCM_04861 or CCM_06828 or CCM_09406. Glycine, serine and threonine metabolism
- aminoacetone + h2o + o2 → h2o2 + methylglyoxal + nh3 in the cytosol. aminoacetone:oxygen oxidoreductase(deaminating), encoded by CCM_02614 or CCM_05218 or CCM_06912 or CCM_08193. Glycine, serine and threonine metabolism
- fad [mitochondria] + choline [cytosol] → betaine aldehyde [cytosol] + fadh2 [mitochondria]. choline dehydrogenase, encoded by CCM_05124 or CCM_06408 or CCM_01940 or CCM_07163 or CCM_09084. Glycine, serine and threonine metabolism
- n,n-dimethylglycine + fad + h2o → fadh2 + formaldehyde + sarcosine in the mitochondria. N,N-dimethylglycine oxidase, encoded by CCM_08027. Glycine, serine and threonine metabolism
- h2o + o2 + sarcosine → formaldehyde + glycine + h2o2 in the cytosol. sarcosine:oxygen oxidoreductase (demethylating), encoded by CCM_01890 or CCM_04511 or CCM_04603 or CCM_04974 or CCM_05950 or CCM_08026 or CCM_09198. Glycine, serine and threonine metabolism
- l-arginine + glycine → guanidinoacetate + l-ornithine in the cytosol. L-Arginine:glycine amidinotransferase, encoded by CCM_04987. Glycine, serine and threonine metabolism
- l-threonine → 2-oxobutanoate + nh3 in the mitochondria. L-threonine ammonia-lyase (2-oxobutanoate-forming), encoded by CCM_00163 or CCM_01983 or CCM_02857. Glycine, serine and threonine metabolism
- aminoacetone + h2o + o2 → h2o2 + methylglyoxal + nh3 in the mitochondria. Amine oxidase, encoded by CCM_08476 or CCM_03659 or CCM_02339 or CCM_01805 or CCM_03497 or CCM_00373 or CCM_03659. Glycine, serine and threonine metabolism
- h2o + sarcosine → formaldehyde + glycine + h2o2 in the cytosol. sarcosine:oxygen oxidoreductase (demethylating), encoded by CCM_00374 or CCM_04511 or CCM_04603 or CCM_04974 or CCM_05950 or CCM_09198. Glycine, serine and threonine metabolism
- choline + acceptor → betaine aldehyde + reduced acceptor in the cytosol. choline:acceptor 1-oxidoreductase, encoded by CCM_01940 or CCM_05124 or CCM_06408. Glycine, serine and threonine metabolism
- atp + d-glycerate → 3-phospho-d-glycerate + adp in the cytosol. ATP:(R)-glycerate 3-phosphotransferase, encoded by CCM_04216. Glycine, serine and threonine metabolism
- aminoacetone + h2o → h2o2 + methylglyoxal + nh3 in the cytosol. aminoacetone:oxygen oxidoreductase(deaminating), encoded by CCM_00142 or CCM_01805 or CCM_02614 or CCM_05218 or CCM_06912 or CCM_08193. Glycine, serine and threonine metabolism
- [protein]-l-serine → 3-o-(alpha-d-mannosyl)-l-serinyl-[protein] in the cytosol. dolichyl-beta-D-mannosyl-phosphate:protein-serine O-D-mannosyltransferase, encoded by CCM_06553 or CCM_08903 or CCM_09188. Glycine, serine and threonine metabolism
- l-allothreonine → acetaldehyde + glycine in the cytosol. L-allo-threonine acetaldehyde-lyase (glycine-forming), encoded by CCM_08747 or CCM_09574. Glycine, serine and threonine metabolism
- glycine + lipoyllysine-[h-protein] → co2 + s-aminomethyldihydrolipoyllysine-[h-protein] in the mitochondria. glycine:lipoylprotein oxidoreductase (decarboxylating and acceptor-aminomethylating), encoded by CCM_04861. Glycine, serine and threonine metabolism
- tetrahydrofolate + s-aminomethyldihydrolipoyllysine-[h-protein] → 5,10-methylenetetrahydrofolate + nh3 + dihydrolipoyllysine-[h-protein] in the mitochondria. S-aminomethyldihydrolipoylprotein:(6S)-tetrahydrofolate aminomethyltransferase (ammonia-forming), encoded by CCM_06828. Glycine, serine and threonine metabolism
- nad(+) + dihydrolipoyllysine-[h-protein] → nadh + lipoyllysine-[h-protein] in the mitochondria. dihydrolipoylprotein:NAD+ oxidoreductase, encoded by CCM_01222. Glycine, serine and threonine metabolism

Genes: CCM_00163, CCM_01396, CCM_01983, CCM_04445, CCM_00186, CCM_03938, CCM_05096, CCM_07592, CCM_07814, CCM_00003, CCM_00954, CCM_00332, CCM_09223, CCM_08537, CCM_08747, CCM_02614, CCM_05218, CCM_06912, CCM_08193, CCM_05124, CCM_06408, CCM_01940, CCM_07163, CCM_09084, CCM_01703, CCM_03300, CCM_05384, CCM_07713, CCM_08027, CCM_01890, CCM_04511, CCM_04603, CCM_04974, CCM_05950, CCM_08026, CCM_09198, CCM_08097, CCM_02857, CCM_04861, CCM_06828, CCM_01222, CCM_09406, CCM_08476, CCM_03659, CCM_02339, CCM_01805, CCM_03497, CCM_00373, CCM_04987, CCM_00374, CCM_04216, CCM_00142, CCM_06553, CCM_08903, CCM_09188, CCM_09574, CCM_06220